One subsystem of AGORA2 Acinetobacter baumannii ABNIH1, a genome-scale metabolic model of Acinetobacter baumannii ABNIH1, version 2.01: 25 reactions and 28 genes.

1. 1-Pyrroline-4-hydroxy-2-carboxylate aminohydrolase (decyclizing), EC 3.5.4.22
   1-Pyrroline-4-hydroxy-2-carboxylate + H2O + H+ ⇌ 2,5-Dioxopentanoate + Ammonium  (cytosol)
   Genes: ABNIH1_RS25620
   MetaNetX MNXR93752

2. trans-4-Hydroxy-L-proline 2-epimerase, EC 5.1.1.8
   trans-4-hydroxy-L-proline ⇌ cis-4-Hydroxy-D-proline  (cytosol)
   Genes: ABNIH1_RS25635
   MetaNetX MNXR85052

3. 5-deoxyadenosine nuclosidase
   5-Deoxyadenosine + H2O → 5-deoxyribose + Adenine  (cytosol)

4. acetylglutamate kinase, EC 2.7.2.8
   N-acetyl-L-glutamate(2-) + ATP → N-acetyl-L-gamma-glutamyl phosphate(3-) + ADP  (cytosol)
   Genes: 992402.3.2154_19_1.peg
   MetaNetX MNXR382

5. acetylornithine transaminase, EC 2.6.1.11
   N(2)-acetyl-L-ornithine + 2-Oxoglutarate ⇌ 2-acetamido-5-oxopentanoate + L-glutamate  (cytosol)
   Genes: 992402.3.3143_7.peg
   MetaNetX MNXR30610

6. glutamate 5-kinase, EC 2.7.2.11
   ATP + L-glutamate → ADP + L-Glutamate 5-phosphate  (cytosol)
   Genes: 992402.3.1774.peg
   MetaNetX MNXR32778

7. Glutamate-5-semialdehyde dehydrogenase, reversible, EC 1.2.1.41
   L-Glutamate 5-phosphate + H+ + NADPH ⇌ L-Glutamate 5-semialdehyde + NADP+ + phosphate  (cytosol)
   Genes: 992402.3.2574.peg
   MetaNetX MNXR2454

8. Adenosylmethionine Decarboxylase, EC 4.1.1.50
   S-Adenosyl-L-methionine + H+ → S-Adenosylmethioninamine + CO2  (cytosol)
   Rhea 15984; KEGG R00178; MetaNetX MNXR95455

9. allophanate hydrolase, EC 3.5.1.54
   Allophanate + H2O + 3 H+ → 2 CO2 + 2 Ammonium  (cytosol)
   Genes: ABNIH1_RS25460 or (ABNIH1_RS25370 and ABNIH1_RS25370)
   MetaNetX MNXR81667

10. Arginine deiminase, EC 3.5.3.6
   L-arginine + H2O → L-citrulline + Ammonium  (cytosol)
   MetaNetX MNXR81722

11. Arginine succinyltransferase, EC 2.3.1.109
   L-arginine + Succinyl-CoA → CoA + H+ + N2-Succinyl-L-arginine  (cytosol)
   Genes: ABNIH1_RS37910
   MetaNetX MNXR879

12. Succinylarginine dihydrolase, EC 2.6.1.69
   2 H2O + 2 H+ + N2-Succinyl-L-arginine → CO2 + 2 Ammonium + N2-Succinyl-L-ornithine  (cytosol)
   Genes: ABNIH1_RS37900
   MetaNetX MNXR84149

13. Succinylornithine transaminase, EC 2.6.1.81
   2-Oxoglutarate + N2-Succinyl-L-ornithine → L-glutamate + N2-Succinyl-L-glutamate 5-semialdehyde  (cytosol)
   Genes: ABNIH1_RS37915
   MetaNetX MNXR32423

14. Succinylglutamic semialdehyde dehydrogenase, EC 1.2.1.71
   H2O + NAD+ + N2-Succinyl-L-glutamate 5-semialdehyde → 2 H+ + NADH + N2-Succinyl-L-glutamate  (cytosol)
   Genes: ABNIH1_RS37905
   MetaNetX MNXR4831

15. Succinylglutamate desuccinylase, EC 3.5.1.96
   H2O + N2-Succinyl-L-glutamate → L-glutamate + Succinate  (cytosol)
   Genes: ABNIH1_RS37895
   MetaNetX MNXR32394

16. Carbamate kinase, EC 2.7.2.2
   ATP + CO2 + Ammonium ⇌ ADP + Carbamoyl phosphate + 2 H+  (cytosol)
   MetaNetX MNXR81878

17. L-Erythro-4-Hydroxyglutamate:2-Oxoglutarate Aminotransferase, EC 2.6.1.1
   2-Oxoglutarate + erythro-4-hydroxy-L-glutamate(1-) → 4-hydroxy-2-oxoglutarate(2-) + L-glutamate  (cytosol)
   Genes: ABNIH1_RS26510 or ABNIH1_RS32060 or ABNIH1_RS34425 or ABNIH1_RS29405 or ABNIH1_RS26265
   MetaNetX MNXR33771

18. 2-dehydro-3-deoxy-phosphogluconate aldolase, EC 4.1.2.14
   4-hydroxy-2-oxoglutarate(2-) ⇌ glyoxylate + Pyruvate  (cytosol)
   Genes: ABNIH1_RS33385 and ABNIH1_RS33385
   MetaNetX MNXR1487

19. methylthioadenosine nucleosidase, EC 3.2.2.16
   5-Methylthioadenosine + H2O → 5-Methylthio-D-ribose + Adenine  (cytosol)
   Genes: ABNIH1_RS27770 and ABNIH1_RS27770
   MetaNetX MNXR3638

20. ornithine transaminase, EC 2.6.1.13
   2-Oxoglutarate + Ornithine → L-Glutamate 5-semialdehyde + L-glutamate  (cytosol)
   MetaNetX MNXR32050

21. L-ProlineNADP+ 5-oxidoreductase, EC 1.5.1.2
   NADP+ + L-proline ⇌ 1-Pyrroline-5-carboxylate + 2 H+ + NADPH  (cytosol)
   Genes: ABNIH1_RS33975
   MetaNetX MNXR7299

22. L-ProlineNAD+ 5-Oxidoreductase, EC 1.5.1.2, 1.5.99.8
   NAD+ + L-proline → 1-Pyrroline-5-carboxylate + 2 H+ + NADH  (cytosol)
   Genes: ABNIH1_RS33975
   Rhea 14108; KEGG R01248; MetaNetX MNXR102303

23. Proline Dehydrogenase, EC 1.5.-.-, 1.5.99.8
   FAD + L-proline → 1-Pyrroline-5-carboxylate + FADH2 + H+  (cytosol)
   Genes: ABNIH1_RS26860
   KEGG R10507; MetaNetX MNXR103187

24. Proline dehydrogenase (trans-4-Hydroxy-L-proline), EC 1.5.99.8
   trans-4-hydroxy-L-proline + FAD ⇌ L-1-Pyrroline-3-hydroxy-5-carboxylate + FADH2 + H+  (cytosol)
   Genes: ABNIH1_RS26860
   MetaNetX MNXR85051

25. urease, EC 3.5.1.5
   H2O + 2 H+ + Urea → CO2 + 2 Ammonium  (cytosol)
   Genes: (ABNIH1_RS24360 and unknown gene and ABNIH1_RS24365) or (ABNIH1_RS24380 and ABNIH1_RS24375 and ABNIH1_RS24385 and ABNIH1_RS24355)
   MetaNetX MNXR84402

Genes: ABNIH1_RS25620, ABNIH1_RS25635, 992402.3.2154_19_1.peg, 992402.3.3143_7.peg, ABNIH1_RS25460, ABNIH1_RS25370, ABNIH1_RS37910, ABNIH1_RS33385, ABNIH1_RS26510, ABNIH1_RS32060, ABNIH1_RS34425, ABNIH1_RS29405, ABNIH1_RS26265, 992402.3.2574.peg, 992402.3.1774.peg, ABNIH1_RS27770, ABNIH1_RS33975, ABNIH1_RS26860, ABNIH1_RS37900, ABNIH1_RS37895, ABNIH1_RS37905, ABNIH1_RS37915, ABNIH1_RS24360, ABNIH1_RS24365, ABNIH1_RS24380, ABNIH1_RS24375, ABNIH1_RS24385, ABNIH1_RS24355

Subsystem: Arginine and proline metabolism